One subsystem of Dorea formicigenerans ATCC 27755 (cgj-tang/MAMBO_MCMC_run), a genome-scale metabolic model of Dorea formicigenerans ATCC 27755: 3 reactions and 1 gene.
The model file names no subsystems; reactions are grouped by the subsystem or pathway that their identifiers have in BiGG, VMH, KEGG or MetaCyc, so a group may be only a fragment of its pathway.

reaction | equation | compartment | EC | gene rule | PMID
GTP 7,8-8,9-dihydrolase Folate biosynthesis EC:3.5.4.16 | GTP + H2O => Formamidopyrimidine nucleoside triphosphate | cytosol | 3.5.4.16 | g.1356.peg.306 [g722] | -
2-Amino-4-hydroxy-6-(erythro-1,2,3-trihydroxypropyl) dihydropteridine triphosphate 7,8-8,9-dihydrolase Folate biosynthesis EC:3.5.4.16 | 7,8-dihydroneopterin 3'-triphosphate(4-) + H2O => 2,5-Diamino-6-(5-triphosphoryl-3,4-trihydroxy-2-oxopentyl)- amino-4-oxopyrimidine | cytosol | 3.5.4.16 | g.1356.peg.306 [g722] | -
GTP 7,8-8,9-dihydrolase Folate biosynthesis EC:3.5.4.16 | 2,5-Diaminopyrimidine nucleoside triphosphate => 2,5-Diamino-6-(5-triphosphoryl-3,4-trihydroxy-2-oxopentyl)- amino-4-oxopyrimidine | cytosol | 3.5.4.16 | g.1356.peg.306 [g722] | -

Subsystem: TETRAHYDROBIOPTERIN METABOLISM